De Novo Triacylglycerol Biosynthesis TG(14:1(9Z)/18:3(9Z,12Z,15Z)/20:5(5Z,8Z,11Z,14Z,17Z)) (SMP0021077, PW021952)

Organism: Homo sapiens
Category: Metabolic

Summary
A triglyceride (TG, triacylglycerol, TAG, or triacylglyceride) is an ester derived from glycerol and three fatty acids. Triglycerides are the main constituents of body fat in humans and other animals, as well as vegetable fat. They are also present in the blood to enable the bidirectional transference of adipose fat and blood glucose from the liver, and are a major component of human skin oils. (Wikipedia) De novo biosynthesis of triglycerides is also known as the phosphatidic acid pathway, and it is mainly associated with the liver and adipose tissue. All membrane-localized enzymes are coloured dark green in the image. First, dihydroxyacetone phosphate (or glycerone phosphate) from glycolysis is used by the cytosolic enzyme glycerol-3-phosphate dehydrogenase [NAD(+)] to synthesize sn-glycerol 3-phosphate. Second, the mitochondrial outer membrane enzyme glycerol-3-phosphate acyltransferase esterifies an acyl-group to the sn-1 position of sn-glycerol 3-phosphate to form 1-acyl-sn-glycerol 3-phosphate (lysophosphatidic acid or LPA). The next three steps are localized to the endoplasmic reticulum membrane. The enzyme 1-acyl-sn-glycerol-3-phosphate acyltransferase converts LPA into phosphatidic acid (1,2-diacyl-sn-glycerol 3-phosphate) by esterifying an acyl-group to the sn-2 position of the glycerol backbone. Next, magnesium-dependent phosphatidate phosphatase catalyzes the conversion of phosphatidic acid into diacylglycerol. Last, the enzyme diacylglycerol O-acyltransferase synthesizes triacylglycerol from diacylglycerol and a fatty acyl-CoA.

Proteins
Glycerol-3-phosphate acyltransferase 1, mitochondrial (GPAM, Q9HCL2); Glycerol-3-phosphate dehydrogenase [NAD(+)], cytoplasmic (GPD1, P21695); 1-acyl-sn-glycerol-3-phosphate acyltransferase alpha (AGPAT1, Q99943); Diacylglycerol O-acyltransferase 1 (DGAT1, O75907); Phosphatidate phosphatase LPIN1 (LPIN1, Q14693)

Metabolites
Coenzyme A; DG(14:1(9Z)/18:3(9Z,12Z,15Z)/0:0); Dihydroxyacetone phosphate; Eicosapentaenoyl-CoA; Glycerol 3-phosphate; Hydrogen Ion; LPA(14:1(9Z)/0:0); Myristoleoyl-CoA; NAD; NADH; PA(14:1(9Z)/18:3(9Z,12Z,15Z)); Phosphate; TG(14:1(9Z)/18:3(9Z,12Z,15Z)/20:5(5Z,8Z,11Z,14Z,17Z)); Water; alpha-Linolenoyl-CoA

Steps
1. NADH + Dihydroxyacetone phosphate + Hydrogen Ion => NAD + Glycerol 3-phosphate; catalyst: Glycerol-3-phosphate dehydrogenase [NAD(+)], cytoplasmic (GPD1)
2. Myristoleoyl-CoA + Glycerol 3-phosphate => Coenzyme A + LPA(14:1(9Z)/0:0); catalyst: Glycerol-3-phosphate acyltransferase 1, mitochondrial (GPAM)
3. alpha-Linolenoyl-CoA + LPA(14:1(9Z)/0:0) => Coenzyme A + PA(14:1(9Z)/18:3(9Z,12Z,15Z)); catalyst: 1-acyl-sn-glycerol-3-phosphate acyltransferase alpha (AGPAT1)
4. Water + PA(14:1(9Z)/18:3(9Z,12Z,15Z)) => DG(14:1(9Z)/18:3(9Z,12Z,15Z)/0:0) + Phosphate; catalyst: Phosphatidate phosphatase LPIN1 (LPIN1)
5. Eicosapentaenoyl-CoA + DG(14:1(9Z)/18:3(9Z,12Z,15Z)/0:0) => Coenzyme A + TG(14:1(9Z)/18:3(9Z,12Z,15Z)/20:5(5Z,8Z,11Z,14Z,17Z)); catalyst: Diacylglycerol O-acyltransferase 1 (DGAT1)

Linked pathways
Glycolysis via Dihydroxyacetone phosphate

References
PMID 18238778, PMID 21873652, PMID 16214399, PMID 8944226, PMID 24549054, PMID 7772607, PMID 14702039, PMID 17974005